One subsystem of GCF_902652195.1 (pascalaldo/bigg_models_data), a genome-scale metabolic model of an organism or community that the file does not name: 8 reactions and 10 genes.
The model file names no subsystems; reactions are grouped by the subsystem or pathway that their identifiers have in BiGG, VMH, KEGG or MetaCyc, so a group may be only a fragment of its pathway.

- ATP + D-Galactose → ADP + D-Galactose 6-phosphate + H+ in the cytosol. A6PAG, encoded by CLOINNGCF_902652195_09830.
- ATP + Beta D-Galactose → ADP + D-Galactose 6-phosphate + H+ in the cytosol. A6PAG2, encoded by CLOINNGCF_902652195_09830.
- ATP + Beta-D-fructose → ADP + D-Fructose 6-phosphate + H+ in the cytosol. ABFPT2, no gene assigned.
- CTP + D-Fructose 6-phosphate → CDP + D-Fructose 1,6-bisphosphate + H+ in the cytosol. CD6P, encoded by CLOINNGCF_902652195_02780.
- D-Fructose 6-phosphate + ITP → D-Fructose 1,6-bisphosphate + H+ + IDP in the cytosol. ID6P, encoded by CLOINNGCF_902652195_02780.
- D-Fructose 6-phosphate + UTP → D-Fructose 1,6-bisphosphate + H+ + UDP in the cytosol. UTP:D-fructose-6-phosphate 1-phosphotransferase EC:2.7.1.11, encoded by CLOINNGCF_902652195_02780.
- D-Fructose 1-phosphate ⇌ Dihydroxyacetone phosphate + D-Glyceraldehyde in the cytosol. D Fructose 1 phosphate D glyceraldehyde 3 phosphate lyase (EC 4.1.2.13), encoded by CLOINNGCF_902652195_05840 or CLOINNGCF_902652195_10790 or CLOINNGCF_902652195_17345 or CLOINNGCF_902652195_20245 or CLOINNGCF_902652195_20305 or CLOINNGCF_902652195_20645.
- NAD+ + D-Sorbitol → D-Fructose + H+ + NADH in the cytosol. D sorbitol dehydrogenase  D fructose producing (EC 1.1.1.14, 1.1.1.15), encoded by CLOINNGCF_902652195_01450 or CLOINNGCF_902652195_10920.

Subsystem: Fructose and mannose metabolism